Pyruvate metabolism in Rickettsia japonica
Subsystem of 35790.36 (emmamglass/PATHGENN), a genome-scale metabolic model of Rickettsia japonica. It holds 3 reactions and 4 genes.
The model file names no subsystems; reactions are grouped by the subsystem or pathway that their identifiers have in BiGG, VMH, KEGG or MetaCyc, so a group may be only a fragment of its pathway.
The model names genes by KEGG entries, such as rrz:CS378_00660. These are probably homologs, not this organism's own genes.

reaction | equation | compartment | EC | gene rule | PMID
Glyoxalase Ii | (R)-S-Lactoylglutathione + H2O ⇌ D-Lactate + GSH + H+ | cytosol | 3.1.2.6 | haxi:HAALTHF_35130n or rrz:CS378_00660 | -
Malate Dehydrogenase (Oxaloacetate Decarboxylating) (Nadp+) | NADP + L-Malate ⇌ NADPH + CO2 + Pyruvate | cytosol | 1.1.1.40 | rsv:Rsl_596 | -
Ppdk | ATP + Phosphate + Pyruvate → PPi + AMP + Phosphoenolpyruvate + 2 H+ | cytosol | 2.7.9.1 | rja:RJP_0517 | -

Genes: haxi:HAALTHF_35130n, rrz:CS378_00660, rja:RJP_0517, rsv:Rsl_596